One subsystem of Path2Models BMID000000140735, a genome-scale metabolic model of Alicyclobacillus acidocaldarius subsp. acidocaldarius (strain ATCC 27009 / DSM 446 / 104-1A): 15 reactions and 13 genes.
The model assigns no subsystems; reactions are grouped by the KEGG pathway of their KEGG reaction, so a group may be only a fragment of its pathway. Arrows are two-way because the pipeline did not curate directions.

- H2O + 1,4-dihydroxy-2-naphthoyl-CoA(4-) ⇌ H(+) + 4-(2'-carboxyphenyl)-4-oxobutyryl-CoA in the intracellular. 4-(2-carboxyphenyl)-4-oxobutanoyl-CoA dehydratase (cyclizing) (EC 4.1.3.36), encoded by Aaci_1210 or Aaci_1921. KEGG R07263.
- diphosphate(3-) + AMP + 4-(2'-carboxyphenyl)-4-oxobutyryl-CoA ⇌ CoA + 2-succinatobenzoate + ATP in the intracellular. O-Succinylbenzoate:CoA ligase (AMP-forming) (EC 6.2.1.26), encoded by Aaci_1920. KEGG R04030.
- 2-succinatobenzoate + H2O ⇌ (1R,6R)-2-(3-carboxylatopropanoyl)-6-hydroxycyclohexa-2,4-diene-1-carboxylate in the intracellular. (1R,6R)-6-hydroxy-2-succinylcyclohexa-2,4-diene-1-carboxylate hydrolyase (2-succinylbenzoate-forming) (EC 4.2.1.113), encoded by Aaci_0404. KEGG R04031.
- (1R,6R)-2-(3-carboxylatopropanoyl)-6-hydroxycyclohexa-2,4-diene-1-carboxylate + pyruvate ⇌ 2-succinyl-5-enolpyruvyl-6-hydroxy-3-cyclohexene-1-carboxylate in the intracellular. 2-succinyl-6-hydroxy-2,4-cyclohexadiene-1-carboxylate synthase (EC 4.2.99.20), encoded by Aaci_1917. KEGG R08166.
- H(+) + 2-oxoglutarate + isochorismate(2-) ⇌ CO(2) + 2-succinyl-5-enolpyruvyl-6-hydroxy-3-cyclohexene-1-carboxylate in the intracellular. 2-succinyl-5-enolpyruvyl-6-hydroxy-3-cyclohexene-1-carboxylate synthase (EC 2.2.1.9), encoded by Aaci_1918. KEGG R08165.
- 1,4-dihydroxy-2-naphthoate + all-trans-Octaprenyl diphosphate ⇌ diphosphate(3-) + CO(2) + 2-Demethylmenaquinone in the intracellular. all-trans-polyprenyl diphosphate:1,4-dihydroxy-2-naphthoate polyprenyltransferase (EC 2.5.1.74), encoded by Aaci_1922. KEGG R05617.
- H(+) + S-adenosyl-L-homocysteine + Menaquinone ⇌ S-adenosyl-L-methionine + 2-Demethylmenaquinone in the intracellular. S-adenosyl-L-methione:demethylmenaquinone methyltransferase (EC 2.1.1.163), encoded by Aaci_1693. KEGG R04993.
- H(+) + Phylloquinone + S-adenosyl-L-homocysteine ⇌ S-adenosyl-L-methionine + demethylphylloquinone in the intracellular. R06859 (EC 2.1.1.163), encoded by Aaci_1693. KEGG R06859.
- 1,4-dihydroxy-2-naphthoate + Phytyl diphosphate ⇌ diphosphate(3-) + CO(2) + demethylphylloquinone in the intracellular. R06858 (EC 2.5.1.-), encoded by Aaci_1922. KEGG R06858.
- S-adenosyl-L-homocysteine + 2-Polyprenyl-3-methyl-6-methoxy-1,4-benzoquinone ⇌ S-adenosyl-L-methionine + 2-Polyprenyl-6-methoxy-1,4-benzoquinone in the intracellular. R08774 (EC 2.1.1.201), encoded by Aaci_1693. KEGG R08774.
- H(+) + S-adenosyl-L-homocysteine + 2-Octaprenyl-3-methyl-6-methoxy-1,4-benzoquinone ⇌ S-adenosyl-L-methionine + 6-methoxy-2-octaprenyl-1,4-benzoquinone in the intracellular. methyltransferase (EC 2.1.1.163, 2.1.1.201), encoded by Aaci_1693. KEGG R04990.
- H2O + NADP(+) + 2-Polyprenyl-6-hydroxyphenol ⇌ H(+) + dioxygen + 2-Polyprenylphenol + NADPH in the intracellular. 2-polyprenylphenol,NADPH:oxygen oxidoreductase (6-hydroxylating), encoded by Aaci_2586. KEGG R08768.
- 3-(all-trans-octaprenyl)benzene-1,2-diol + H2O + NADP(+) ⇌ H(+) + 2-octaprenylphenol + dioxygen + NADPH in the intracellular. R04987 (EC 1.14.13.-), encoded by Aaci_2586. KEGG R04987.
- chorismate(2-) ⇌ isochorismate(2-) in the intracellular. chorismate hydroxymutase (EC 5.4.4.2, 5.4.99.6), encoded by Aaci_1919. KEGG R01717.
- 2-oxoglutarate + L-tyrosine zwitterion ⇌ 3-(4-hydroxyphenyl)pyruvate + L-glutamate in the intracellular. L-tyrosine:2-oxoglutarate aminotransferase (EC 2.6.1.1, 2.6.1.5, 2.6.1.57, 2.6.1.9), encoded by Aaci_2798 or Aaci_0824 or Aaci_1868. KEGG R00734.

Genes: Aaci_1917, Aaci_1210, Aaci_1921, Aaci_1920, Aaci_0404, Aaci_1918, Aaci_2586, Aaci_1919, Aaci_1693, Aaci_1922, Aaci_2798, Aaci_0824, Aaci_1868

Subsystem: Ubiquinone and other terpenoid-quinone biosynthesis